Oxidative phosphorylation - Pseudomonas fluorescens A506
KEGG pathway pfc00190
Organism: Pseudomonas fluorescens A506 (Prokaryotes > Bacteria > other Gammaproteobacteria > Pseudomonas)
The steps and any description are KEGG's general ones. This genome's genes are matched to them by orthology.
Class: Metabolism > Energy metabolism

[Reactions]
Succinate + Quinone => Fumarate + Hydroquinone. Quinone + Succinate <=> Hydroquinone + Fumarate (R02164, EC 1.3.5.1). Catalysed by succinate dehydrogenase flavoprotein subunit: sdhA (PflA506_1839); succinate dehydrogenase iron-sulfur subunit: sdhB (PflA506_1840); succinate dehydrogenase cytochrome b subunit: sdhC (PflA506_1837); succinate dehydrogenase membrane anchor subunit: sdhD (PflA506_1838).
Ubiquinone + NADH + H+ => Ubiquinol + NAD+. Ubiquinone + NADH + H+ + 4 H+ <=> Ubiquinol + NAD+ + 4 H+ (R11945, EC 7.1.1.2). Catalysed by NADH-quinone oxidoreductase subunit A: nuoA (PflA506_3200); NADH-quinone oxidoreductase subunit B: nuoB (PflA506_3201); NADH-quinone oxidoreductase subunit E: nuoE (PflA506_3203); NADH-quinone oxidoreductase subunit F: nuoF (PflA506_3204); NADH-quinone oxidoreductase subunit G: nuoG (PflA506_3205); NADH-quinone oxidoreductase subunit H: nuoH (PflA506_3206); NADH-quinone oxidoreductase subunit I: nuoI (PflA506_3207); NADH-quinone oxidoreductase subunit J: nuoJ (PflA506_3208); NADH-quinone oxidoreductase subunit K: nuoK (PflA506_3209); NADH-quinone oxidoreductase subunit L: nuoL (PflA506_3210); NADH-quinone oxidoreductase subunit M: nuoM (PflA506_3211); NADH-quinone oxidoreductase subunit N: nuoN (PflA506_3212); NADH-quinone oxidoreductase subunit C/D: nuoD (PflA506_3202).

[Other genes on the map]
ndh (PflA506_0774): NADH dehydrogenase [K03885; EC 1.6.5.9]
PflA506_3121: pyridine nucleotide-disulfide oxidoreductase [K03885; EC 1.6.5.9]
petA (PflA506_0832): ubiquinol-cytochrome c reductase, iron-sulfur subunit [K00411; EC 7.1.1.8]
petB (PflA506_0833): ubiquinol-cytochrome c reductase, cytochrome b [K00412]
PflA506_0834: ubiquinol-cytochrome c reductase, cytochrome c1, putative [K00413]
cyoE_3 (PflA506_0065): protoheme IX farnesyltransferase [K02257; EC 2.5.1.141]
cyoE_1 (PflA506_2194): protoheme IX farnesyltransferase [K02257; EC 2.5.1.141]
cyoE_2 (PflA506_4428): protoheme IX farnesyltransferase [K02257; EC 2.5.1.141]
cyoD_1 (PflA506_2195): cytochrome o ubiquinol oxidase, subunit IV [K02300]
cyoD_2 (PflA506_4429): cytochrome o ubiquinol oxidase, subunit IV [K02300]
ctaE (PflA506_0060): cytochrome c oxidase, subunit III [K02276; EC 7.1.1.9]
ctaD (PflA506_0058): cytochrome c oxidase, subunit I [K02274; EC 7.1.1.9]
ctaC (PflA506_0057): cytochrome c oxidase, subunit II [K02275; EC 7.1.1.9]
ctaG (PflA506_0059): cytochrome c oxidase assembly protein, putative [K02258]
PflA506_0064: cytochrome oxidase assembly protein, putative [K02259; EC 1.17.99.9]
ccoN_1 (PflA506_3859): cytochrome c oxidase, cbb3-type, subunit I [K00404; EC 7.1.1.9]
ccoN_2 (PflA506_3863): cytochrome c oxidase, cbb3-type, subunit I [K00404; EC 7.1.1.9]
ccoO_1 (PflA506_3860): cytochrome c oxidase, cbb3-type, subunit II [K00405]
ccoO_2 (PflA506_3864): cytochrome c oxidase, cbb3-type, subunit II [K00405]
ccoQ_1 (PflA506_3861): cytochrome c oxidase, cbb3-type, CcoQ subunit [K00407]
ccoQ_2 (PflA506_3865): cytochrome c oxidase, cbb3-type, CcoQ subunit [K00407]
ccoP_1 (PflA506_3862): cytochrome c oxidase, cbb3-type, subunit III [K00406]
ccoP_2 (PflA506_3866): cytochrome c oxidase, cbb3-type, subunit III [K00406]
cyoC_1 (PflA506_2196): cytochrome o ubiquinol oxidase, subunit III [K02299]
cyoC_2 (PflA506_4430): cytochrome o ubiquinol oxidase, subunit III [K02299]
cyoB_1 (PflA506_2197): cytochrome o ubiquinol oxidase, subunit I [K02298; EC 7.1.1.3]
cyoB_2 (PflA506_4431): cytochrome o ubiquinol oxidase, subunit I [K02298; EC 7.1.1.3]
cyoA_1 (PflA506_2198): cytochrome o ubiquinol oxidase, subunit II [K02297; EC 7.1.1.3]
cyoA_2 (PflA506_4432): cytochrome o ubiquinol oxidase, subunit II [K02297; EC 7.1.1.3]
cydA (PflA506_4640): cytochrome d ubiquinol oxidase, subunit I [K00425; EC 7.1.1.7]
cydB (PflA506_4639): cytochrome d ubiquinol oxidase, subunit II [K00426; EC 7.1.1.7]
PflA506_1525: hypothetical protein [K08738]
PflA506_4407: cytochrome c2 [K08738]
atpA (PflA506_5421): ATP synthase F1, alpha subunit [K02111; EC 7.1.2.2, 7.2.2.1]
atpD (PflA506_5419): ATP synthase F1, beta subunit [K02112; EC 7.1.2.2, 7.2.2.1]
atpG (PflA506_5420): ATP synthase F1, gamma subunit [K02115]
atpH (PflA506_5422): ATP synthase F1, delta subunit [K02113]
atpC (PflA506_5418): ATP synthase F1, epsilon subunit [K02114]
atpB (PflA506_5425): ATP synthase F0, [K02108]
atpF (PflA506_5423): ATP synthase F0, [K02109]
atpE (PflA506_5424): ATP synthase F0, [K02110]

[Modules complete in this genome]
Cytochrome c oxidase, cbb3-type (M00156)
NADH:quinone oxidoreductase, prokaryotes (M00144)
Succinate dehydrogenase, prokaryotes (M00149)
Cytochrome bc1 complex respiratory unit (M00151)
Cytochrome c oxidase, prokaryotes (M00155)
Cytochrome o ubiquinol oxidase (M00417)
F-type ATPase, prokaryotes and chloroplasts (M00157)
